One subsystem of 1776.13 (emmamglass/ProbioticsAndWomensHealth), a genome-scale metabolic model of Mycolicibacterium flavescens: 50 reactions and 61 genes.
The model file names no subsystems; reactions are grouped by the subsystem or pathway that their identifiers have in BiGG, VMH, KEGG or MetaCyc, so a group may be only a fragment of its pathway.
The model names genes by KEGG entries, such as mphl:MPHLCCUG_00177. These are probably homologs, not this organism's own genes.

1. Ferroxidase, Iron Ii:Oxygen Oxidoreductase, EC 1.16.3.1
   4 Fe2+ + O2 + 4 H+ ⇌ 4 fe3 + 2 H2O  (cytosol)
   Genes: mphl:MPHLCCUG_00177 or mphl:MPHLCCUG_02416

2. ATP:cobinamide Cobeta-adenosyltransferase, EC 2.5.1.17
   Cobinamide + ATP ⇌ Triphosphate + Adenosyl cobinamide  (cytosol)
   Genes: msa:Mycsm_02467 or mrh:MycrhN_3837

3. ATP:cob(I)yrinic acid-a,c-diamide Cobeta-adenosyltransferase, EC 2.5.1.17
   Cob(I)yrinate diamide + ATP ⇌ Adenosyl cobyrinate diamide + Triphosphate  (cytosol)
   Genes: msa:Mycsm_02467 or mrh:MycrhN_3837

4. Atp:Cob(I)Alamin Co-Beta-Adenosyltransferase, EC 2.5.1.17
   Cbl + ATP ⇌ Calomide + Triphosphate  (cytosol)
   Genes: msa:Mycsm_02467 or mrh:MycrhN_3837

5. Cobs, EC 2.7.8.26
   alpha-Ribazole + Adenosylcobinamide-GDP ⇌ H+ + GMP + Calomide  (cytosol)
   Genes: mphl:MPHLCCUG_03340

6. adenosylcobyric acid synthase (glutamine-hydrolysing), EC 6.3.5.10
   4 H2O + 4 ATP + 4 L-Glutamine + Adenosyl cobyrinate diamide ⇌ Adenosylcobyric acid + 4 ADP + 4 Phosphate + 4 L-Glutamate + 4 H+  (cytosol)
   Genes: mrh:MycrhN_5706 or aey:CDG81_07335

7. Cobyrinate:L-Glutamine Amido-Ligase (Adp-Forming), EC 6.3.5.11
   2 H2O + 2 ATP + 2 L-Glutamine + Cobyrinate ⇌ Cob(II)yrinate diamide + 2 ADP + 2 Phosphate + 2 L-Glutamate + 2 H+  (cytosol)
   Genes: mphl:MPHLCCUG_03209

8. rxn06887, EC 6.3.5.9
   2 H2O + 2 ATP + 2 L-Glutamine + Hydrogenobyrinate ⇌ Hydrogenobyrinate diamide + 2 ADP + 2 Phosphate + 2 L-Glutamate + 2 H+  (cytosol)
   Genes: mphl:MPHLCCUG_03209

9. Hydrogenobyrinic-Acid-A,C-Diamide:Cobalt Cobalt-Ligase (Adp-Forming), EC 6.6.1.2
   Co2+ + H2O + ATP + Hydrogenobyrinate diamide ⇌ ADP + Phosphate + 5 H+ + Cob(II)yrinate diamide  (cytosol)
   Genes: mphl:MPHLCCUG_02562

10. cob(II)yrinic acid-a,c-diamide:FMN oxidoreductase, EC 1.16.8.1
   FMNH2 + 2 Cob(II)yrinate diamide ⇌ FMN + 2 H+ + 2 Cob(I)yrinate diamide  (cytosol)
   Genes: rlu:RLEG12_20940

11. Adenosylcobinamide-Phosphate Synthase, EC 6.3.1.10
   (R)-1-Aminopropan-2-yl phosphate + ATP + Adenosylcobyric acid ⇌ ADP + Phosphate + H+ + Adenosyl cobinamide phosphate  (cytosol)
   Genes: mphl:MPHLCCUG_03378

12. rxn04413, EC 2.7.1.156
   GTP + Adenosyl cobinamide ⇌ Adenosyl cobinamide phosphate + GDP + H+  (cytosol)
   Genes: mphl:MPHLCCUG_03338

13. Adenosyl cobinamide phosphate guanyltransferase, EC 2.7.7.62
   GTP + Adenosyl cobinamide phosphate ⇌ Adenosylcobinamide-GDP + PPi  (cytosol)
   Genes: mphl:MPHLCCUG_03338

14. Adenosyl cobinamide kinase, EC 2.7.1.156
   Adenosyl cobinamide + ATP ⇌ Adenosyl cobinamide phosphate + ADP + H+  (cytosol)
   Genes: mphl:MPHLCCUG_03338

15. adenosylcobyric acid:(R)-1-aminopropan-2-ol ligase (ADP-forming), EC 6.3.1.10
   1-Aminopropan-2-ol + ATP + Adenosylcobyric acid ⇌ ADP + Phosphate + H+ + Adenosyl cobinamide  (cytosol)
   Genes: mphl:MPHLCCUG_03378

16. RXN-5285, EC 1.3.1.33
   Divinylprotochlorophyllide + NADPH + H+ ⇌ Divinyl chlorophyllide a + NADP  (cytosol)
   Genes: cgc:Cyagr_2400 or syw:SYNW2400 or cyi:CBM981_2422

17. 4VCR, EC 1.3.1.75
   NADP + Chlorophyllide ⇌ NADPH + H+ + Divinyl chlorophyllide a  (cytosol)
   Genes: cij:WG74_05770

18. Chlorophyllide-a:NADP+ 7,8-oxidoreductase, EC 1.3.1.33
   Chlorophyllide + NADP ⇌ Protochlorophyllide + NADPH + H+  (cytosol)
   Genes: cgc:Cyagr_2400 or syw:SYNW2400 or cyi:CBM981_2422

19. chlorophyllide-a:NADP+ oxidoreductase, EC 1.3.1.75
   NADPH + H+ + Divinylprotochlorophyllide ⇌ NADP + Protochlorophyllide  (cytosol)
   Genes: cij:WG74_05770

20. precorrin-8X methylmutase, EC 5.4.1.2, 5.4.99.60
   Cobalt-precorrin 8 ⇌ Cobyrinate + H+  (cytosol)
   Genes: mdx:BTO20_14160 or oni:Osc7112_1118

21. CobT, EC 2.4.2.21
   Dimethylbenzimidazole + Nicotinate ribonucleotide ⇌ H+ + Niacin + alpha-Ribazole 5'-phosphate  (cytosol)
   Genes: bpl:BURPS1106A_1037 or mphl:MPHLCCUG_03339 or bpsa:BBU_1201

22. alpha-ribazole 5-phosphate phosphatase, EC 3.1.3.73
   alpha-Ribazole 5'-phosphate + H2O → alpha-Ribazole + Phosphate  (cytosol)
   Genes: cfk:CFRA_08480 or mid:MIP_07095 or mphl:MPHLCCUG_03371

23. (S)-4-Amino-5-oxopentanoate 4,5-aminomutase, EC 5.4.3.8
   L-Glutamate1-semialdehyde ⇌ 5-Aminolevulinate  (cytosol)
   Genes: msa:Mycsm_00579 or nsl:BOX37_07365 or kal:KALB_8419 or nfa:NFA_14400

24. 5-Aminolevulinate hydro-lyase(adding 5-aminolevulinate and, EC 4.2.1.24
   2 5-Aminolevulinate → Porphobilinogen + 2 H2O + H+  (cytosol)
   Genes: mphl:MPHLCCUG_04492

25. (4-[2-carboxyethyl]-3-[carboxymethyl]pyrrol-2-yl)methyltransferase (hydrolysing), EC 2.5.1.61, 4.3.1.8
   H2O + 4 Porphobilinogen → 4 NH3 + Hydroxymethylbilane  (cytosol)
   Genes: mphl:MPHLCCUG_04494

26. Hydroxymethylbilane hydro-lyase(cyclizing), EC 4.2.1.75
   Hydroxymethylbilane ⇌ UroporphyrinogenIII + H2O  (cytosol)
   Genes: salj:SMD11_5949 or ial:IALB_0540 or msa:Mycsm_00565 or mphl:MPHLCCUG_04828 or talb:FTW19_05130

27. Uroporphyrinogen Methyltransferase, EC 2.1.1.107
   2 S-Adenosyl-L-methionine + UroporphyrinogenIII ⇌ Precorrin 2 + 2 S-Adenosyl-homocysteine + H+  (cytosol)
   Genes: micg:GJV80_19590 or mphl:MPHLCCUG_03208 or msa:Mycsm_00565 or xce:Xcel_1626

28. S-Adenosyl-L-Methionine:1-Precorrin-6Y C5,15-Methyltransferase (C-12-Decarboxylating), EC 2.1.1.132
   Precorrin 6B + 2 S-Adenosyl-L-methionine ⇌ Precorrin 8 + CO2 + 2 S-Adenosyl-homocysteine + 2 H+  (cytosol)
   Genes: mphl:MPHLCCUG_02703

29. Precorrin 5 <=> Precorrin 6X, EC 2.1.1.152
   Precorrin 5 + H2O + S-Adenosyl-L-methionine ⇌ Precorrin 6A + S-Adenosyl-homocysteine + Acetate + 2 H+  (cytosol)
   Genes: mbry:B1812_16085 or mthn:4412656_03793

30. S-Adenosyl-L-methionine:precorrin-3B C17-methyltransferase, EC 2.1.1.131
   Precorrin 3B + S-Adenosyl-L-methionine ⇌ Precorrin 4 + S-Adenosyl-homocysteine + 2 H+  (cytosol)
   Genes: mphl:MPHLCCUG_02699

31. precorrin-3B C17-methyltransferase, EC 2.1.1.131
   Cobalt-precorrin 3 + S-Adenosyl-L-methionine ⇌ Cobalt-precorrin 4 + S-Adenosyl-homocysteine + H+  (cytosol)
   Genes: mphl:MPHLCCUG_02699

32. S-Adenosyl-L-methionine:precorrin-4 C20-methyltransferase, EC 2.1.1.130
   S-Adenosyl-L-methionine + Precorrin 2 ⇌ Precorrin 3A + S-Adenosyl-homocysteine + H+  (cytosol)
   Genes: mphl:MPHLCCUG_02699

33. S-adenosyl-L-methionine:cobalt-factor-II C20-methyltransferase, EC 2.1.1.151
   Cobalt-precorrin 2 + S-Adenosyl-L-methionine ⇌ Cobalt-factor III + S-Adenosyl-homocysteine + H+  (cytosol)
   Genes: mphl:MPHLCCUG_02699

34. S-Adenosyl-L-Methionine:Cobalt-Precorrin-5B (C1)-Methyltransferase, EC 2.1.1.195
   Cobalt-precorrin 5B + S-Adenosyl-L-methionine ⇌ S-Adenosyl-homocysteine + H+ + Cobalt-precorrin 6  (cytosol)
   Genes: fpa:FPR_29210 or fpra:CG447_11805 or pth:PTH_0951

35. S-adenosyl-L-methionine:precorrin-4 C11 methyltransferase, EC 2.1.1.133
   S-Adenosyl-L-methionine + Precorrin 4 ⇌ Precorrin 5 + S-Adenosyl-homocysteine + H+  (cytosol)
   Genes: mphl:MPHLCCUG_02702

36. Precorrin-4 C11-Methyltransferase, EC 2.1.1.133
   S-Adenosyl-L-methionine + Cobalt-precorrin 4 ⇌ Cobalt-precorrin 5 + S-Adenosyl-homocysteine  (cytosol)
   Genes: mphl:MPHLCCUG_02702

37. precorrin-6A reductase, EC 1.3.1.54
   Cobalt-precorrin 6 + NADPH + 2 H+ ⇌ Cobalt-precorrin 6B + NADP  (cytosol)
   Genes: mphl:MPHLCCUG_02701

38. precorrin-3A,NADH:oxygen oxidoreductase (20-hydroxylating), EC 1.14.13.83
   Precorrin 3A + NADH + O2 + 2 H+ ⇌ Precorrin 3B + H2O + NAD  (cytosol)
   Genes: mphl:MPHLCCUG_02697

39. precorrin-6Y:NADP+ oxidoreductase, EC 1.3.1.54
   NADP + Precorrin 6B ⇌ Precorrin 6A + NADPH + H+  (cytosol)
   Genes: mphl:MPHLCCUG_02701

40. Precorrin 8X 11,12-methylmutase, EC 5.4.1.2, 5.4.99.61
   Precorrin 8 + 3 H+ ⇌ Hydrogenobyrinate  (cytosol)
   Genes: mdx:BTO20_14160 or oni:Osc7112_1118

41. S-Adenosyl-L-methionine:uroporphyrin-III C-methyltransferase, EC 1.3.1.76
   NAD + Precorrin 2 ⇌ Sirohydrochlorin + NADH + 2 H+  (cytosol)
   Genes: mphl:MPHLCCUG_03208 or xce:Xcel_1626

42. Sirohydrochlorin Ferrochelatase, EC 4.99.1.4
   Sirohydrochlorin + Fe2+ ⇌ Siroheme + 2 H+  (cytosol)
   Genes: mphl:MPHLCCUG_03208 or xce:Xcel_1626

43. Anaerobic Cobalt Chelatase, EC 4.99.1.3
   Co2+ + Sirohydrochlorin ⇌ 2 H+ + Cobalt-precorrin 2  (cytosol)
   Genes: srw:TUE45_02337 or kal:KALB_1452

44. Uroporphyrinogen Iii Decarboxylase, EC 4.1.1.37
   4 H+ + UroporphyrinogenIII → 4 CO2 + CoproporphyrinogenIII  (cytosol)
   Genes: mphl:MPHLCCUG_03082

45. Coproporphyrinogen-Iii:S-Adenosyl-L-Methionine Oxidoreductase(Decarboxylating), EC 1.3.98.3, 1.3.99.22
   CoproporphyrinogenIII + 2 S-Adenosyl-L-methionine ⇌ ProtoporphyrinogenIX + 2 CO2 + 2 L-Methionine + 2 5'-Deoxyadenosine  (cytosol)
   Genes: tro:trd_1436

46. Protoporphyrinogen Oxidase (Ppox), EC 1.3.3.4
   3 O2 + 2 ProtoporphyrinogenIX ⇌ 6 H2O + 2 Protoporphyrin  (cytosol)
   Genes: mphl:MPHLCCUG_03081

47. Magnesium-protoporphyrin IX chelatase, EC 6.6.1.1
   Mg + Protoporphyrin + H2O + ATP ⇌ Mg-protoporphyrin IX + ADP + Phosphate + 3 H+  (cytosol)
   Genes: mphl:MPHLCCUG_03211 or mka:MK0192 or rcp:RCAP_rcc00677 or mtuh:I917_06755 or mrh:MycrhN_3325

48. FCLT, EC 4.99.1.1
   Protoporphyrin + Fe2+ ⇌ Heme + 2 H+  (cytosol)
   Genes: pra:PALO_09020 or mhas:MHAS_02109

49. Heme O Biosynthesis, EC 2.5.1.-
   H2O + Heme + Farnesyldiphosphate ⇌ hemeO + PPi + H+  (cytosol)
   Genes: mva:Mvan_2721

50. RXN-10642, EC 4.1.1.37
   UroporphyrinogenI + 4 H+ → CoproporphyrinogenI + 4 CO2  (cytosol)
   Genes: mphl:MPHLCCUG_03082

Subsystem: Porphyrin and chlorophyll metabolism